One subsystem of AGORA2 Streptococcus salivarius PS4, a genome-scale metabolic model of Streptococcus salivarius PS4, version 2.01: 7 reactions and 6 genes.

1. N-acetylglutamate synthase, EC 2.3.1.1
   Acetyl-CoA + L-glutamate → N-acetyl-L-glutamate(2-) + Coenzyme A + proton  (cytosol)
   Genes: 1157946.4.529_19_1.peg or 1157946.4.529_19_1.peg

2. Acetylornithine deacetylase, reversible, EC 3.5.1.14, 3.5.1.16
   N(2)-acetyl-L-ornithine + Water ⇌ Acetate + Ornithine  (cytosol)
   Genes: 1157946.4.527_8.peg

3. ornithine carbamoyltransferase, EC 2.1.3.3
   Carbamoyl phosphate + Ornithine ⇌ L-citrulline + proton + hydrogenphosphate  (cytosol)
   Genes: 1157946.4.1428_21.peg

4. Ornithine Decarboxylase, EC 4.1.1.17
   proton + Ornithine → Carbon dioxide + Putrescine  (cytosol)
   Genes: PS4_RS03825 or WP_004183718.1

5. Spermidine Synthase, EC 2.5.1.16
   S-Adenosylmethioninamine + Putrescine → 5-Methylthioadenosine + proton + Spermidine  (cytosol)

6. N-acetyl-g-glutamyl-phosphate reductase, EC 1.2.1.38
   2-acetamido-5-oxopentanoate + Nicotinamide adenine dinucleotide phosphate + hydrogenphosphate ⇌ N-acetyl-L-gamma-glutamyl phosphate(3-) + proton + Nicotinamide adenine dinucleotide phosphate - reduced  (cytosol)
   Genes: 1157946.4.528_5.peg

7. L-Glutamate 5-Semialdehyde Dehydratase (Spontaneous)
   L-Glutamate 5-semialdehyde → 1-Pyrroline-5-carboxylate + Water + proton  (cytosol)

Subsystem: Urea cycle